One subsystem of iECB_1328 (pascalaldo/bigg_models_data), a genome-scale metabolic model of an organism or community that the file does not name: 271 reactions and 7 genes (part 2 of 2).

134. Glycerol-3-phosphate transport via diffusion (extracellular to periplasm)
   Glycerol 3-phosphate [extracellular space] <-> Glycerol 3-phosphate [periplasm]
   Genes: ECB_00238 or ECB_00933 or ECB_01348 or ECB_02142

135. D-glycerate transport via diffusion (extracellular to periplasm)
   (R)-Glycerate [extracellular space] <-> (R)-Glycerate [periplasm]
   Genes: ECB_00238 or ECB_00933 or ECB_01348 or ECB_02142

136. glycolate transport via diffusion (extracellular to periplasm)
   Glycolate [extracellular space] <-> Glycolate [periplasm]
   Genes: ECB_00238 or ECB_00933 or ECB_01348 or ECB_02142

137. glycerol transport via diffusion (extracellular to periplasm)
   Glycerol [extracellular space] <-> Glycerol [periplasm]
   Genes: ECB_00238 or ECB_00933 or ECB_01348 or ECB_02142

138. Glycine transport via diffusion (extracellular to periplasm)
   Glycine [extracellular space] <-> Glycine [periplasm]
   Genes: ECB_00238 or ECB_00933 or ECB_01348 or ECB_02142

139. GMP transport via diffusion (extracellular to periplasm)
   GMP [extracellular space] <-> GMP [periplasm]
   Genes: ECB_01348 or ECB_02142 or ECB_00238 or ECB_00933

140. guanosine transport via diffusion (extracellular to periplasm)
   Guanosine [extracellular space] <-> Guanosine [periplasm]
   Genes: ECB_00238 or ECB_00933 or ECB_01348 or ECB_02142

141. glutathione (ox) transport via diffusion (extracellular to periplasm)
   Oxidized glutathione [extracellular space] <-> Oxidized glutathione [periplasm]
   Genes: ECB_00238 or ECB_00933 or ECB_01348 or ECB_02142

142. glutathione transport via diffusion (extracellular to periplasm)
   Reduced glutathione [extracellular space] <-> Reduced glutathione [periplasm]
   Genes: ECB_00238 or ECB_00933 or ECB_01348 or ECB_02142

143. GTP transport via diffusion (extracellular to periplasm)
   GTP [extracellular space] <-> GTP [periplasm]
   Genes: ECB_00238 or ECB_00933 or ECB_01348 or ECB_02142

144. hydrogen peroxide transport via diffusion (external)
   Hydrogen peroxide [extracellular space] <-> Hydrogen peroxide [periplasm]
   Genes: ECB_00238 or ECB_00933 or ECB_01348 or ECB_02142

145. H2O transport via diffusion (extracellular to periplasm)
   H2O [extracellular space] <-> H2O [periplasm]
   Genes: ECB_00961 or ECB_03760 or ECB_02142 or ECB_00238 or ECB_01296 or ECB_01348 or ECB_00933 (can also be spontaneous)

146. h2s transport via diffusion (extracellular to periplasm)
   Hydrogen sulfide [extracellular space] <-> Hydrogen sulfide [periplasm]
   Genes: ECB_00238 or ECB_00933 or ECB_01348 or ECB_02142

147. hydrogen transport via diffusion (extracellular to periplasm)
   H2 [extracellular space] <-> H2 [periplasm]
   Genes: ECB_00238 or ECB_00933 or ECB_01348 or ECB_02142

148. 3-hydroxycinnamic acid transport via diffusion (extracellular to periplasm)
   3-hydroxycinnamic acid [extracellular space] <-> 3-hydroxycinnamic acid [periplasm]
   Genes: ECB_00238 or ECB_00933 or ECB_01348 or ECB_02142

149. mercury (Hg+2) transport via diffusion (extracellular to periplasm)
   Hg2+ [extracellular space] <-> Hg2+ [periplasm]
   Genes: ECB_00238 or ECB_00933 or ECB_01348 or ECB_02142

150. L-histidine transport via diffusion (extracellular to periplasm)
   L-Histidine [extracellular space] <-> L-Histidine [periplasm]
   Genes: ECB_00238 or ECB_00933 or ECB_01348 or ECB_02142

151. L-homoserine transport via diffusion (extracellular to periplasm)
   L-Homoserine [extracellular space] <-> L-Homoserine [periplasm]
   Genes: ECB_00238 or ECB_00933 or ECB_01348 or ECB_02142

152. 3-(3-hydroxyphenyl)propionate transport via diffusion (extracellular to periplasm)
   3-(3-hydroxy-phenyl)propionate [extracellular space] <-> 3-(3-hydroxy-phenyl)propionate [periplasm]
   Genes: ECB_00933 or ECB_01348 or ECB_02142 or ECB_00238

153. Hexanoate transport via diffusion (extracellular to periplasm)
   Hexanoate (n-C6:0) [extracellular space] <-> Hexanoate (n-C6:0) [periplasm]
   Genes: ECB_02142 or ECB_00238 or ECB_00933 or ECB_01348

154. Hypoxanthine transport via diffusion (extracellular to periplasm)
   Hypoxanthine [extracellular space] <-> Hypoxanthine [periplasm]
   Genes: ECB_00238 or ECB_00933 or ECB_01348 or ECB_02142

155. proton transport via diffusion (extracellular to periplasm)
   H+ [extracellular space] <-> H+ [periplasm]
   Genes: ECB_00933 or ECB_01348 or ECB_02142 or ECB_00238

156. L-idonate transport via diffusion (extracellular to periplasm)
   L-Idonate [extracellular space] <-> L-Idonate [periplasm]
   Genes: ECB_00238 or ECB_00933 or ECB_01348 or ECB_02142

157. L-isoleucine transport via diffusion (extracellular to periplasm)
   L-Isoleucine [extracellular space] <-> L-Isoleucine [periplasm]
   Genes: ECB_00238 or ECB_00933 or ECB_01348 or ECB_02142

158. IMP transport via diffusion (extracellular to periplasm)
   IMP [extracellular space] <-> IMP [periplasm]
   Genes: ECB_00238 or ECB_00933 or ECB_01348 or ECB_02142

159. Indole transport via diffusion (extracellular to periplasm)
   Indole [extracellular space] <-> Indole [periplasm]
   Genes: ECB_00238 or ECB_00933 or ECB_01348 or ECB_02142

160. inositol transport via diffusion (extracellular to periplasm)
   myo-Inositol [extracellular space] <-> myo-Inositol [periplasm]
   Genes: ECB_00238 or ECB_00933 or ECB_01348 or ECB_02142

161. isethionate transport via diffusion (extracellular to periplasm)
   Isethionic acid [extracellular space] <-> Isethionic acid [periplasm]
   Genes: ECB_00238 or ECB_00933 or ECB_01348 or ECB_02142

162. potassium transport via diffusion (extracellular to periplasm)
   potassium [extracellular space] <-> potassium [periplasm]
   Genes: ECB_00238 or ECB_00933 or ECB_01348 or ECB_02142

163. L-lactate transport via diffusion (extracellular to periplasm)
   L-Lactate [extracellular space] <-> L-Lactate [periplasm]
   Genes: ECB_00933 or ECB_01348 or ECB_02142 or ECB_00238

164. L-alanyl-D-glutamate transport via diffusion (extracellular to periplasm)
   L-alanine-D-glutamate [extracellular space] <-> L-alanine-D-glutamate [periplasm]
   Genes: ECB_02142 or ECB_01348 or ECB_00238 or ECB_00933

165. L-alanyl-L-glutamate transport via diffusion (extracellular to periplasm)
   L-alanine-L-glutamate [extracellular space] <-> L-alanine-L-glutamate [periplasm]
   Genes: ECB_02142 or ECB_01348 or ECB_00238 or ECB_00933

166. Lactose transport via diffusion (extracellular to periplasm)
   Lactose [extracellular space] <-> Lactose [periplasm]
   Genes: ECB_00238 or ECB_00933 or ECB_01348 or ECB_02142

167. L-leucine transport via diffusion (extracellular to periplasm)
   L-Leucine [extracellular space] <-> L-Leucine [periplasm]
   Genes: ECB_00238 or ECB_00933 or ECB_01348 or ECB_02142

168. lipoate transport via diffusion (extracellular to periplasm)
   Lipoate [extracellular space] <-> Lipoate [periplasm]
   Genes: ECB_01348 or ECB_02142 or ECB_00933 or ECB_00238

169. L-lysine transport via diffusion (extracellular to periplasm)
   L-Lysine [extracellular space] <-> L-Lysine [periplasm]
   Genes: ECB_00238 or ECB_00933 or ECB_01348 or ECB_02142

170. L-Lyxose transport via diffusion (extracellular to periplasm)
   L-Lyxose [extracellular space] <-> L-Lyxose [periplasm]
   Genes: ECB_00238 or ECB_00933 or ECB_01348 or ECB_02142

171. D-Malate transport via diffusion (extracellular to periplasm)
   D-Malate [extracellular space] <-> D-Malate [periplasm]
   Genes: ECB_02142 or ECB_01348 or ECB_00238 or ECB_00933

172. Malate transport via diffusion (extracellular to periplasm)
   L-Malate [extracellular space] <-> L-Malate [periplasm]
   Genes: ECB_00238 or ECB_00933 or ECB_01348 or ECB_02142

173. Mannose 6-phosphate transport via diffusion (extracellular to periplasm)
   D-Mannose 6-phosphate [extracellular space] <-> D-Mannose 6-phosphate [periplasm]
   Genes: ECB_00238 or ECB_00933 or ECB_01348 or ECB_02142

174. 2-O-alpha-mannosyl-D-glycerate transport via diffusion (extracellular to periplasm)
   2(alpha-D-Mannosyl)-D-glycerate [extracellular space] <-> 2(alpha-D-Mannosyl)-D-glycerate [periplasm]
   Genes: ECB_00238 or ECB_00933 or ECB_01348 or ECB_02142

175. D-mannose transport via diffusion (extracellular to periplasm)
   D-Mannose [extracellular space] <-> D-Mannose [periplasm]
   Genes: ECB_00238 or ECB_00933 or ECB_01348 or ECB_02142

176. melibiose transport via diffusion (extracellular to periplasm)
   Melibiose [extracellular space] <-> Melibiose [periplasm]
   Genes: ECB_00238 or ECB_00933 or ECB_01348 or ECB_02142

177. Methanol transport via diffusion (extracellular to periplasm)
   Methanol [extracellular space] <-> Methanol [periplasm]
   Genes: ECB_01348 or ECB_00933 or ECB_02142 or ECB_00238

178. D-methionine transport via diffusion (extracellular to periplasm)
   D-Methionine [extracellular space] <-> D-Methionine [periplasm]
   Genes: ECB_00238 or ECB_00933 or ECB_01348 or ECB_02142

179. L-methionine S-oxide diffusion (extracellular)
   L-Methionine Sulfoxide [extracellular space] <-> L-Methionine Sulfoxide [periplasm]
   Genes: ECB_00238 or ECB_00933 or ECB_01348 or ECB_02142

180. L-methionine R-oxide diffusion (extracellular)
   L-methionine-R-sulfoxide [extracellular space] <-> L-methionine-R-sulfoxide [periplasm]
   Genes: ECB_00238 or ECB_00933 or ECB_01348 or ECB_02142

181. L-methionine transport via diffusion (extracellular to periplasm)
   L-Methionine [extracellular space] <-> L-Methionine [periplasm]
   Genes: ECB_00238 or ECB_00933 or ECB_01348 or ECB_02142

182. magnesium (Mg+2) transport via diffusion (extracellular to periplasm)
   magnesium [extracellular space] <-> magnesium [periplasm]
   Genes: ECB_00238 or ECB_00933 or ECB_01348 or ECB_02142

183. Minocycline transport via diffusion (extracellular to periplasm)
   minocycline [extracellular space] <-> minocycline [periplasm]
   Genes: ECB_01348 or ECB_02142 or ECB_00933 or ECB_00238

184. S-methyl-L-methionine transport via diffusion (extracellular to periplasm)
   S-Methyl-L-methionine [extracellular space] <-> S-Methyl-L-methionine [periplasm]
   Genes: ECB_00238 or ECB_00933 or ECB_01348 or ECB_02142

185. mannitol transport via diffusion (extracellular to periplasm)
   D-Mannitol [extracellular space] <-> D-Mannitol [periplasm]
   Genes: ECB_00238 or ECB_00933 or ECB_01348 or ECB_02142

186. Manganese (Mn+2) transport via diffusion (extracellular to periplasm)
   Mn2+ [extracellular space] <-> Mn2+ [periplasm]
   Genes: ECB_00238 or ECB_00933 or ECB_01348 or ECB_02142

187. molybdate transport via diffusion (extracellular to periplasm)
   Molybdate [extracellular space] <-> Molybdate [periplasm]
   Genes: ECB_00238 or ECB_00933 or ECB_01348 or ECB_02142

188. methanesulfonate transport via diffusion (extracellular to periplasm)
   methanesulfonate [extracellular space] <-> methanesulfonate [periplasm]
   Genes: ECB_00238 or ECB_00933 or ECB_01348 or ECB_02142

189. nitrious oxide transport via diffusion (extracellular to periplasm)
   Nitrous oxide [extracellular space] <-> Nitrous oxide [periplasm]
   Genes: ECB_00238 or ECB_00933 or ECB_01348 or ECB_02142

190. Nicotinic acid transport via diffusion (extracellular to periplasm)
   Nicotinate [extracellular space] <-> Nicotinate [periplasm]
   Genes: ECB_00238 or ECB_00933 or ECB_01348 or ECB_02142

191. sodium transport via diffusion (extracellular to periplasm)
   Sodium [extracellular space] <-> Sodium [periplasm]
   Genes: ECB_00238 or ECB_00933 or ECB_01348 or ECB_02142

192. ammonia transport via diffusion (extracellular to periplasm)
   Ammonium [extracellular space] <-> Ammonium [periplasm]
   Genes: ECB_00238 or ECB_00933 or ECB_01348 or ECB_02142

193. nickel transport via diffusion (extracellular to periplasm)
   nickel [extracellular space] <-> nickel [periplasm]
   Genes: ECB_00238 or ECB_00933 or ECB_01348 or ECB_02142

194. NMN transport via diffusion (extracellular to periplasm)
   NMN [extracellular space] <-> NMN [periplasm]
   Genes: ECB_00238 or ECB_00933 or ECB_01348 or ECB_02142

195. nitrite transport via diffusion (extracellular to periplasm)
   Nitrite [extracellular space] <-> Nitrite [periplasm]
   Genes: ECB_00238 or ECB_00933 or ECB_01348 or ECB_02142

196. nitrate transport via diffusion (extracellular to periplasm)
   Nitrate [extracellular space] <-> Nitrate [periplasm]
   Genes: ECB_01348 or ECB_00238 or ECB_00933 or ECB_02142

197. nitric oxide transport via diffusion (extracellular to periplasm)
   Nitric oxide [extracellular space] <-> Nitric oxide [periplasm]
   Genes: ECB_00238 or ECB_00933 or ECB_01348 or ECB_02142

198. superoxide anion transport via diffusion (extracellular to periplasm)
   Superoxide anion [extracellular space] <-> Superoxide anion [periplasm]
   Genes: ECB_01348 or ECB_02142 or ECB_00238 or ECB_00933

199. oxygen transport via diffusion (extracellular to periplasm)
   O2 [extracellular space] <-> O2 [periplasm]
   Genes: ECB_00238 or ECB_00933 or ECB_01348 or ECB_02142

200. Octanoate transport via diffusion (extracellular to periplasm)
   octanoate (n-C8:0) [extracellular space] <-> octanoate (n-C8:0) [periplasm]
   Genes: ECB_00238 or ECB_00933 or ECB_01348 or ECB_02142

201. ornithine transport via diffusion (extracellular to periplasm)
   Ornithine [extracellular space] <-> Ornithine [periplasm]
   Genes: ECB_00238 or ECB_00933 or ECB_01348 or ECB_02142

202. Orotate transport via diffusion (extracellular to periplasm)
   Orotate [extracellular space] <-> Orotate [periplasm]
   Genes: ECB_02142 or ECB_01348 or ECB_00933 or ECB_00238

203. phenethylacetaldehyde transport via diffusion (extracellular to periplasm)
   Phenylacetaldehyde [extracellular space] <-> Phenylacetaldehyde [periplasm]
   Genes: ECB_00238 or ECB_00933 or ECB_01348 or ECB_02142

204. phenethylamine transport via diffusion (extracellular to periplasm)
   Phenethylamine [extracellular space] <-> Phenethylamine [periplasm]
   Genes: ECB_00238 or ECB_00933 or ECB_01348 or ECB_02142

205. L-phenylalanine transport via diffusion (extracellular to periplasm)
   L-Phenylalanine [extracellular space] <-> L-Phenylalanine [periplasm]
   Genes: ECB_00238 or ECB_00933 or ECB_01348 or ECB_02142

206. phosphate transport via diffusion (extracellular to periplasm)
   Phosphate [extracellular space] <-> Phosphate [periplasm]
   Genes: ECB_00238 or ECB_00933 or ECB_01348 or ECB_02142

207. Pantothenate transport via diffusion (extracellular to periplasm)
   (R)-Pantothenate [extracellular space] <-> (R)-Pantothenate [periplasm]
   Genes: ECB_00238 or ECB_00933 or ECB_01348 or ECB_02142

208. propanal transport via diffusion (extracellular to periplasm)
   Propanal [extracellular space] <-> Propanal [periplasm]
   Genes: ECB_00238 or ECB_00933 or ECB_01348 or ECB_02142

209. propionate transport via diffusion
   Propionate (n-C3:0) [extracellular space] <-> Propionate (n-C3:0) [periplasm]
   Genes: ECB_01348 or ECB_00933 or ECB_02142 or ECB_00238

210. 3-phenylpropionate transport via diffusion (extracellular to periplasm)
   Phenylpropanoate [extracellular space] <-> Phenylpropanoate [periplasm]
   Genes: ECB_00238 or ECB_00933 or ECB_01348 or ECB_02142

211. Phosphonate transport via diffusion (extracellular to periplasm)
   Phosphonate [extracellular space] <-> Phosphonate [periplasm]
   Genes: ECB_00238 or ECB_00933 or ECB_01348 or ECB_02142

212. L-Prolinylglycine transport via diffusion (extracellular to periplasm)
   L-Prolinylglycine [extracellular space] <-> L-Prolinylglycine [periplasm]
   Genes: ECB_00238 or ECB_00933 or ECB_01348 or ECB_02142

213. L-proline transport via diffusion (extracellular to periplasm)
   L-Proline [extracellular space] <-> L-Proline [periplasm]
   Genes: ECB_01348 or ECB_02142 or ECB_00238 or ECB_00933

214. psicoselysine transporter via diffusion (extracellular)
   psicoselysine [extracellular space] <-> psicoselysine [periplasm]
   Genes: ECB_02142 or ECB_01348 or ECB_00238 or ECB_00933

215. phospho-L-serine transport via diffusion (extracellular to periplasm)
   O-Phospho-L-serine [extracellular space] <-> O-Phospho-L-serine [periplasm]
   Genes: ECB_00238 or ECB_00933 or ECB_01348 or ECB_02142

216. putrescine transport via diffusion (extracellular to periplasm)
   Putrescine [extracellular space] <-> Putrescine [periplasm]
   Genes: ECB_00238 or ECB_00933 or ECB_01348 or ECB_02142

217. pyridoxamine transport via diffusion (extracellular)
   Pyridoxamine [extracellular space] <-> Pyridoxamine [periplasm]
   Genes: ECB_02142 or ECB_00933 or ECB_01348 or ECB_00238

218. pyridoxine transport via diffusion (extracellular)
   Pyridoxine [extracellular space] <-> Pyridoxine [periplasm]
   Genes: ECB_02142 or ECB_00933 or ECB_01348 or ECB_00238

219. pyridoxal transport via diffusion (extracellular)
   Pyridoxal [extracellular space] <-> Pyridoxal [periplasm]
   Genes: ECB_02142 or ECB_00933 or ECB_01348 or ECB_00238

220. pyruvate transport via diffusion (extracellular to periplasm)
   Pyruvate [extracellular space] <-> Pyruvate [periplasm]
   Genes: ECB_00238 or ECB_00933 or ECB_01348 or ECB_02142

221. Quinate transport via diffusion (extracellular to periplasm)
   Quinate [extracellular space] <-> Quinate [periplasm]
   Genes: ECB_02142 or ECB_01348 or ECB_00238 or ECB_00933

222. Ribose 5-phosphate transport via diffusion (extracellular to periplasm)
   alpha-D-Ribose 5-phosphate [extracellular space] <-> alpha-D-Ribose 5-phosphate [periplasm]
   Genes: ECB_00238 or ECB_00933 or ECB_01348 or ECB_02142

223. ribose transport via diffusion (extracellular to periplasm)
   D-Ribose [extracellular space] <-> D-Ribose [periplasm]
   Genes: ECB_00238 or ECB_00933 or ECB_01348 or ECB_02142

224. L-rhamnose transport via diffusion (extracellular to periplasm)
   L-Rhamnose [extracellular space] <-> L-Rhamnose [periplasm]
   Genes: ECB_02142 or ECB_00238 or ECB_00933 or ECB_01348

225. D-sorbitol transport via diffusion (extracellular to periplasm)
   D-Sorbitol [extracellular space] <-> D-Sorbitol [periplasm]
   Genes: ECB_00238 or ECB_00933 or ECB_01348 or ECB_02142

226. selenate transport via diffusion (extracellular to periplasm)
   Selenate [extracellular space] <-> Selenate [periplasm]
   Genes: ECB_01348 or ECB_00933 or ECB_02142 or ECB_00238

227. L-serine transport via diffusion (extracellular to periplasm)
   L-Serine [extracellular space] <-> L-Serine [periplasm]
   Genes: ECB_00238 or ECB_00933 or ECB_01348 or ECB_02142

228. shikimate transport via diffusion (extracellular to periplasm)
   Shikimate [extracellular space] <-> Shikimate [periplasm]
   Genes: ECB_00238 or ECB_00933 or ECB_01348 or ECB_02142

229. selenite transport via diffusion (extracellular to periplasm)
   selenite [extracellular space] <-> selenite [periplasm]
   Genes: ECB_01348 or ECB_00933 or ECB_02142 or ECB_00238

230. SO2 transport via diffusion (extracellular to periplasm)
   sulfur dioxide [extracellular space] <-> sulfur dioxide [periplasm]
   Genes: ECB_00238 or ECB_00933 or ECB_01348 or ECB_02142

231. sulfite transport via diffusion (extracellular to periplasm)
   Sulfite [extracellular space] <-> Sulfite [periplasm]
   Genes: ECB_00238 or ECB_00933 or ECB_01348 or ECB_02142

232. sulfate transport via diffusion (extracellular to periplasm)
   Sulfate [extracellular space] <-> Sulfate [periplasm]
   Genes: ECB_00238 or ECB_00933 or ECB_01348 or ECB_02142

233. spermidine transport via diffusion (extracellular to periplasm)
   Spermidine [extracellular space] <-> Spermidine [periplasm]
   Genes: ECB_00238 or ECB_00933 or ECB_01348 or ECB_02142

234. succinate transport via diffusion (extracellular to periplasm)
   Succinate [extracellular space] <-> Succinate [periplasm]
   Genes: ECB_00238 or ECB_00933 or ECB_01348 or ECB_02142

235. sucrose transport transport via diffusion (extracellular to periplasm)
   Sucrose [extracellular space] <-> Sucrose [periplasm]
   Genes: ECB_00238 or ECB_00933 or ECB_01348 or ECB_02142

236. sulfoaceate transport via diffusion (extracellular to periplasm)
   sulfoacetate [extracellular space] <-> sulfoacetate [periplasm]
   Genes: ECB_01348 or ECB_02142 or ECB_00238 or ECB_00933

237. D-tartrate transport via diffusion (extracellular to periplasm)
   D-tartrate [extracellular space] <-> D-tartrate [periplasm]
   Genes: ECB_01348 or ECB_02142 or ECB_00238 or ECB_00933

238. Tartrate transport via diffusion (extracellular to periplasm)
   L-tartrate [extracellular space] <-> L-tartrate [periplasm]
   Genes: ECB_00238 or ECB_00933 or ECB_01348 or ECB_02142

239. taurine transport via diffusion (extracellular to periplasm)
   Taurine [extracellular space] <-> Taurine [periplasm]
   Genes: ECB_00238 or ECB_00933 or ECB_01348 or ECB_02142

240. Thiocyanate transport via diffusion (extracellular to periplasm)
   Thiocyanate [extracellular space] <-> Thiocyanate [periplasm]
   Genes: ECB_00238 or ECB_00933 or ECB_01348 or ECB_02142

241. thymidine transport via diffusion (extracellular to periplasm)
   Thymidine [extracellular space] <-> Thymidine [periplasm]
   Genes: ECB_00238 or ECB_00933 or ECB_01348 or ECB_02142

242. Thiamine transport via diffusion (extracellular to periplasm)
   Thiamin [extracellular space] <-> Thiamin [periplasm]
   Genes: ECB_00238 or ECB_00933 or ECB_01348 or ECB_02142

243. phospho-L-threonine transport via diffusion (extracellular to periplasm)
   L-Threonine O-3-phosphate [extracellular space] <-> L-Threonine O-3-phosphate [periplasm]
   Genes: ECB_00238 or ECB_00933 or ECB_01348 or ECB_02142

244. L-threonine transport via diffusion (extracellular to periplasm)
   L-Threonine [extracellular space] <-> L-Threonine [periplasm]
   Genes: ECB_00238 or ECB_00933 or ECB_01348 or ECB_02142

245. thymine transport via diffusion (extracellular to periplasm)
   Thymine [extracellular space] <-> Thymine [periplasm]
   Genes: ECB_00933 or ECB_01348 or ECB_02142 or ECB_00238

246. Trimethylamine N-oxide transport via diffusion (extracellular to periplasm)
   Trimethylamine N-oxide [extracellular space] <-> Trimethylamine N-oxide [periplasm]
   Genes: ECB_00238 or ECB_00933 or ECB_01348 or ECB_02142

247. Trimethylamine transport via diffusion (extracellular to periplasm)
   trimethylamine [extracellular space] <-> trimethylamine [periplasm]
   Genes: ECB_00238 or ECB_00933 or ECB_01348 or ECB_02142

248. trehalose transport via diffusion (extracellular to periplasm)
   Trehalose [extracellular space] <-> Trehalose [periplasm]
   Genes: ECB_00238 or ECB_00933 or ECB_01348 or ECB_02142

249. L-tryptophan transport via diffusion (extracellular to periplasm)
   L-Tryptophan [extracellular space] <-> L-Tryptophan [periplasm]
   Genes: ECB_00238 or ECB_00933 or ECB_01348 or ECB_02142

250. thiosulfate transport via diffusion (extracellular to periplasm)
   Thiosulfate [extracellular space] <-> Thiosulfate [periplasm]
   Genes: ECB_00238 or ECB_00933 or ECB_01348 or ECB_02142

251. Tetracycline transport via diffusion (extracellular to periplasm)
   tetracycline [extracellular space] <-> tetracycline [periplasm]
   Genes: ECB_01348 or ECB_02142 or ECB_00933 or ECB_00238

252. tungstate transport via diffusion (extracellular to periplasm)
   tungstate [extracellular space] <-> tungstate [periplasm]
   Genes: ECB_02142 or ECB_01348 or ECB_00238 or ECB_00933

253. tyramine transport via diffusion (extracellular to periplasm)
   Tyramine [extracellular space] <-> Tyramine [periplasm]
   Genes: ECB_00238 or ECB_00933 or ECB_01348 or ECB_02142

254. phopho-L-tyrosine transport via diffusion (extracellular to periplasm)
   Phosphotyrosine [extracellular space] <-> Phosphotyrosine [periplasm]
   Genes: ECB_02142 or ECB_00238 or ECB_00933 or ECB_01348

255. L-tyrosine transport via diffusion (extracellular to periplasm)
   L-Tyrosine [extracellular space] <-> L-Tyrosine [periplasm]
   Genes: ECB_00238 or ECB_00933 or ECB_01348 or ECB_02142

256. UDP-N-acetyl-D-glucosamine transport via diffusion (extracellular to periplasm)
   UDP-N-acetyl-D-glucosamine [extracellular space] <-> UDP-N-acetyl-D-glucosamine [periplasm]
   Genes: ECB_00238 or ECB_00933 or ECB_01348 or ECB_02142

257. UDP-N-acetyl-D-galactosamine transport via diffusion (extracellular to periplasm)
   UDP-N-acetyl-D-galactosamine [extracellular space] <-> UDP-N-acetyl-D-galactosamine [periplasm]
   Genes: ECB_00238 or ECB_00933 or ECB_01348 or ECB_02142

258. UDPgalactose transport via diffusion (extracellular to periplasm)
   UDPgalactose [extracellular space] <-> UDPgalactose [periplasm]
   Genes: ECB_00238 or ECB_00933 or ECB_01348 or ECB_02142

259. UDP-D-glucuronate transport via diffusion (extracellular to periplasm)
   UDP-D-glucuronate [extracellular space] <-> UDP-D-glucuronate [periplasm]
   Genes: ECB_00238 or ECB_00933 or ECB_01348 or ECB_02142

260. UDPglucose transport via diffusion (extracellular to periplasm)
   UDPglucose [extracellular space] <-> UDPglucose [periplasm]
   Genes: ECB_00238 or ECB_00933 or ECB_01348 or ECB_02142

261. UMP transport via diffusion (extracellular to periplasm)
   UMP [extracellular space] <-> UMP [periplasm]
   Genes: ECB_00933 or ECB_01348 or ECB_02142 or ECB_00238

262. uracil transport via diffusion (extracellular to periplasm)
   Uracil [extracellular space] <-> Uracil [periplasm]
   Genes: ECB_00238 or ECB_00933 or ECB_01348 or ECB_02142

263. Urea transport via diffusion (extracellular to periplasm)
   Urea [extracellular space] <-> Urea [periplasm]
   Genes: ECB_00238 or ECB_00933 or ECB_01348 or ECB_02142

264. L-valine transport via diffusion (extracellular to periplasm)
   L-Valine [extracellular space] <-> L-Valine [periplasm]
   Genes: ECB_00238 or ECB_00933 or ECB_01348 or ECB_02142

265. xanthine transport via diffusion (extracellular to periplasm)
   Xanthine [extracellular space] <-> Xanthine [periplasm]
   Genes: ECB_00238 or ECB_00933 or ECB_01348 or ECB_02142

266. XMP transport via diffusion (extracellular to periplasm)
   Xanthosine 5'-phosphate [extracellular space] <-> Xanthosine 5'-phosphate [periplasm]
   Genes: ECB_00238 or ECB_00933 or ECB_01348 or ECB_02142

267. xanthosine transport via diffusion (extracellular to periplasm)
   Xanthosine [extracellular space] <-> Xanthosine [periplasm]
   Genes: ECB_00238 or ECB_00933 or ECB_01348 or ECB_02142

268. L-xylulose transport via diffusion (extracellular to periplasm)
   L-Xylulose [extracellular space] <-> L-Xylulose [periplasm]
   Genes: ECB_00238 or ECB_00933 or ECB_01348 or ECB_02142

269. D-xylose transport via diffusion (extracellular to periplasm)
   D-Xylose [extracellular space] <-> D-Xylose [periplasm]
   Genes: ECB_00238 or ECB_00933 or ECB_01348 or ECB_02142

270. zinc (Zn+2) transport via diffusion (extracellular to periplasm)
   Zinc [extracellular space] <-> Zinc [periplasm]
   Genes: ECB_00238 or ECB_00933 or ECB_01348 or ECB_02142

271. D-arabinose transport via diffusion (extracellular to periplasm)
   D-Arabinose [extracellular space] <-> D-Arabinose [periplasm]
   Genes: ECB_00238 or ECB_00933 or ECB_01348 or ECB_02142

Subsystem: Transport, Outer Membrane Porin